AGORA2 Escherichia coli B093: Histidine metabolism
Organism: Escherichia coli B093
19 reactions and 25 genes.

reaction | equation | compartment | EC | gene rule | PMID
ATP phosphoribosyltransferase | ATP + 5-Phospho-alpha-D-ribose 1-diphosphate => Diphosphate + 1-(5-Phosphoribosyl)-ATP | cytosol | 2.4.2.17 | 550674.3.4754_1.peg | -
phosphoribosyl-ATP pyrophosphatase | H2O + 1-(5-Phosphoribosyl)-ATP => H+ + Diphosphate + 1-(5-Phosphoribosyl)-AMP | cytosol | 3.6.1.31 | 550674.3.4747_5_4.peg | -
phosphoribosyl-AMP cyclohydrolase | H2O + 1-(5-Phosphoribosyl)-AMP => 1-(5-Phosphoribosyl)-5-[(5-phosphoribosylamino)methylideneamino]imidazole-4-carboxamide | cytosol | 3.5.4.19 | 550674.3.4747_5_4.peg | -
1-(5-phosphoribosyl)-5-[(5-phosphoribosylamino)methylideneamino)imidazole-4-carboxamide isomerase | 1-(5-Phosphoribosyl)-5-[(5-phosphoribosylamino)methylideneamino]imidazole-4-carboxamide <=> 5-[(5-phospho-1-deoxyribulos-1-ylamino)methylideneamino]-1-(5-phosphoribosyl)imidazole-4-carboxamide | cytosol | 5.3.1.16 | 550674.3.4749_6.peg | -
Imidazole-glycerol-3-phosphate synthase | L-glutamine + 5-[(5-phospho-1-deoxyribulos-1-ylamino)methylideneamino]-1-(5-phosphoribosyl)imidazole-4-carboxamide => 5-Amino-1-(5-Phospho-D-ribosyl)imidazole-4-carboxamide + D-erythro-1-(Imidazol-4-yl)glycerol 3-phosphate + L-glutamate + H+ | cytosol | 2.4.2.- | 550674.3.4750_7.peg | -
imidazoleglycerol-phosphate dehydratase | D-erythro-1-(Imidazol-4-yl)glycerol 3-phosphate => H2O + 3-(Imidazol-4-yl)-2-oxopropyl phosphate | cytosol | 4.2.1.19 | 550674.3.4751_11_8.peg | -
Histidinol-phosphate aminotransferase (EC 2.6.1.9) | 2-Oxoglutarate + L-Histidinol phosphate <=> L-glutamate + 3-(Imidazol-4-yl)-2-oxopropyl phosphate | cytosol | 2.6.1.9 | 550674.3.4752_9.peg | -
histidinol-phosphatase | H2O + L-Histidinol phosphate => L-Histidinol + phosphate | cytosol | 3.1.3.15 | 550674.3.4751_11_8.peg | -
histidinol dehydrogenase | H2O + L-Histidinol + 2 NAD+ => 3 H+ + L-histidine + 2 NADH | cytosol | 1.1.1.23 | 550674.3.4753_15.peg | -
Histidase | L-histidine => Ammonium + Urocanate | cytosol | 4.3.1.3 | WP_001361287.1 or ESNG_RS20850 | -
Urocanase | H2O + Urocanate => 4-Imidazolone-5-propanoate | cytosol | 4.2.1.49 | ESNG_RS20875 or WP_000042920.1 | -
Imidazolonepropionase | 4-Imidazolone-5-propanoate + H2O => N-Formimidoyl-L-glutamate + H+ | cytosol | 3.5.2.7 | WP_001275369.1 or ESNG_RS20860 | -
formimidoylglutamase | N-Formimidoyl-L-glutamate + H2O + H+ => Formamide + L-glutamate | cytosol | 3.5.3.8 | ESNG_RS20855 or ESNG_RS02345 | -
Histidine Decarboxylase | H+ + L-histidine => CO2 + Histamine | cytosol | 4.1.1.22, 4.1.1.28 | ESNG_RS02935 or WP_001005579.1 | -
L-histidinol:NAD+ oxidoreductase | L-Histidinol + NAD+ <=> H+ + L-Histidinal + NADH | cytosol | - | (ESNG_RS01265 or WP_001361951.1) or (WP_001361951.1 or ESNG_RS01265) | -
L-histidinal:NAD+ oxidoreductase | H2O + L-Histidinal + NAD+ => 2 H+ + L-histidine + NADH | cytosol | - | (ESNG_RS01265 or WP_001361951.1) or (WP_001361951.1 or ESNG_RS01265) | -
Imidazole Acetaldeyde Dehydrogenase | H2O + imidazole-4-acetaldehyde + NAD+ => 2 H+ + imidazol-4-ylacetate + NADH | cytosol | 1.2.1.3 | WP_000183978.1 or WP_000153502.1 or WP_000115974.1 or WP_001075681.1 | -
iad[c] amidohydrolase | H2O + Indole-3-acetamide => indole-3-acetate + Ammonium | cytosol | 3.5.1.4 | ESNG_RS02070 | -
N-Formyl-L-aspartate amidohydrolase | H2O + N-Formyl-L-aspartate <=> L-aspartate + Formate | cytosol | - | ESNG_RS15905 | -